iECED1_1282 (pascalaldo/bigg_models_data): genome-scale metabolic model of an organism or community that the file does not name
File iECED1_1282.xml in the GitHub repository pascalaldo/bigg_models_data.

The model has 2708 reactions, 1930 metabolites and 1281 genes. Metabolites by compartment: cytosol 1071, periplasm 474, extracellular space 385.
The model file names no subsystems; reactions are grouped by the subsystem or pathway that their identifiers have in BiGG, VMH, KEGG or MetaCyc, so a group may be only a fragment of its pathway.

Subsystems (reactions, genes):
- Transport, Inner Membrane: 322, 217
- Transport, Outer Membrane Porin: 287, 6
- Glycerophospholipid metabolism: 248, 26
- Cofactor and Prosthetic Group Biosynthesis: 228, 179
- Exchange and demand reactions: 219, 0
- Alternate Carbon Metabolism: 177, 151
- Exchange/demand reaction: 173, 0
- Nucleotide Salvage Pathway: 141, 84
- Cell Envelope Biosynthesis: 132, 49
- Inorganic Ion Transport and Metabolism: 116, 74
- Lipopolysaccharide Biosynthesis / Recycling: 59, 46
- Membrane Lipid Metabolism: 49, 15
- Transport, Outer Membrane: 46, 23
- Oxidative Phosphorylation: 43, 82
- Arginine and proline metabolism: 41, 39
- Murein Recycling: 37, 28
- Transport: 26, 25
- Purine and Pyrimidine Biosynthesis: 25, 22
- Tyrosine, Tryptophan, and Phenylalanine Metabolism: 23, 24
- tRNA charging: 22, 23
- Glycolysis / Gluconeogenesis: 21, 29
- Reactions with no subsystem: 20, 25
- Valine, leucine, and isoleucine metabolism: 17, 16
- Threonine and Lysine Metabolism: 17, 17
- Murein Biosynthesis: 15, 10
- Citric Acid Cycle: 14, 20
- Cysteine Metabolism: 14, 23
- Methionine Metabolism: 14, 13
- Glycine and Serine Metabolism: 14, 14
- Pyruvate metabolism: 12, 29
- Pentose phosphate pathway: 12, 13
- Nitrogen metabolism: 11, 17
- Histidine metabolism: 10, 9
- Methylglyoxal Metabolism: 9, 8
- Alanine and Aspartate Metabolism: 9, 12
- Folate Metabolism: 9, 10
- Anaplerotic Reactions: 8, 10
- Transport, periplasmatic: 7, 2
- Glutamate metabolism: 6, 8
- Glyoxylate Metabolism: 4, 4
- Lysine metabolism: 3, 3
- Alternate Carbon source: 3, 5
- Biomass and maintenance functions: 2, 1
- ROS Detoxification: 2, 4
- Respiration: 2, 1
- Glycine, serine, alanine, and threonine metabolism: 2, 2
- Inositol Metabolism: 2, 2
- iron metabolism: 2, 2
- penicillin breakdown: 2, 3
- NAD Metabolism: 2, 2
- Alternate Carbon: 1, 0
- Sulfite metabolism: 1, 1
- Iron uptake and metabolism: 1, 3
- Glutathione metabolism: 1, 1
- Butanoate metabolism: 1, 1
- Ubiquinone and other terpenoid-quinone biosynthesis: 1, 1
- Selenoamino acid metabolism: 1, 1
- Sulfur metabolism: 1, 2
- Cofactor and Prosthetic Group Metabolism: 1, 4
- Nucleotides and nucleic acids: 1, 0
- Translation: 1, 1
- Fatty acid oxidation: 1, 1
- Purine synthesis: 1, 1
- Tryptophan metabolism: 1, 1
- Transport, extracellular: 1, 0
- Benzoate degradation: 1, 1
- siderophore biosynthesis: 1, 1
- Aromatic Acid Breakdown: 1, 3
- Other Amino Acid Metabolism: 1, 2
- Aminosugar metabolism: 1, 1
- Pyrimidine metabolism: 1, 1
- Propanoate metabolism: 1, 1
- 1 2 Propanediol Catabolism: 1, 1
- Ubiquinone Biosynthesis: 1, 1
- Fructose and mannose metabolism: 1, 1
- Carbohydrate Metabolism: 1, 1
- Aminosugars metabolism: 1, 2
- TCA cycle: 1, 1
- Phenylalanine metabolism: 1, 1

Biomass reaction E. coli biomass objective function (iJO1366) - WT - with 53.95 GAM estimate: 0.000223 10-Formyltetrahydrofolate [cytosol] + 0.000223 2-Demethylmenaquinol 8 [cytosol] + 2.5e-05 [2Fe-2S] iron-sulfur cluster [cytosol] + 0.000248 [4Fe-4S] iron-sulfur cluster [cytosol] + 0.000223 5-Methyltetrahydrofolate [cytosol] + 0.000279 Acetyl-CoA [cytosol] + 0.000223 Adenosylcobalamin [cytosol] + 0.499149 L-Alanine [cytosol] + 0.000223 S-Adenosyl-L-methionine [cytosol] + 0.28742 L-Arginine [cytosol] + 0.234232 L-Asparagine [cytosol] + 0.234232 L-Aspartate [cytosol] + 54.12 ATP [cytosol] + 0.000116 bis-molybdopterin guanine dinucleotide [cytosol] + 2e-06 Biotin [cytosol] + 0.004952 Calcium [cytosol] + 0.000223 chorismate [cytosol] + 0.004952 Chloride [cytosol] + 0.002944 cardiolipin (tetrahexadecanoyl, n-C16:0) [periplasm] + 0.00229 cardiolipin (tetrahexadec-9-enoyl, n-C16:1) [periplasm] + 0.00118 cardiolipin (tetraoctadec-11-enoyl, n-C18:1) [periplasm] + 0.000168 Coenzyme A [cytosol] + 2.4e-05 Co2+ [cytosol] + 0.008151 core oligosaccharide lipid A [extracellular space] + 0.129799 CTP [cytosol] + 0.000674 Cu2+ [cytosol] + 0.088988 L-Cysteine [cytosol] + 0.024805 dATP [cytosol] + 0.025612 dCTP [cytosol] + 0.025612 dGTP [cytosol] + 0.024805 dTTP [cytosol] + 0.000223 Enterochelin [cytosol] + 0.000223 Flavin adenine dinucleotide oxidized [cytosol] + 0.006388 Fe2+ [cytosol] + 0.007428 Fe3+ [cytosol] + 0.255712 L-Glutamine [cytosol] + 0.255712 L-Glutamate [cytosol] + 0.595297 Glycine [cytosol] + 0.154187 Glycogen [cytosol] + 0.000223 Reduced glutathione [cytosol] + 0.209121 GTP [cytosol] + 48.7529 H2O [cytosol] + 0.000223 Heme O [cytosol] + 0.092056 L-Histidine [cytosol] + 0.282306 L-Isoleucine [cytosol] + 0.18569 potassium [cytosol] + 0.437778 L-Leucine [cytosol] + 3e-06 lipoate (protein bound) [cytosol] + 0.333448 L-Lysine [cytosol] + 3.1e-05 Malonyl-CoA [cytosol] + 0.149336 L-Methionine [cytosol] + 0.008253 magnesium [cytosol] + 0.000223 5,10-Methylenetetrahydrofolate [cytosol] + 0.000658 Mn2+ [cytosol] + 7e-06 Molybdate [cytosol] + 7e-06 molybdopterin cytosine dinucleotide [cytosol] + 7e-06 molybdopterin guanine dinucleotide [cytosol] + 0.000223 Menaquinol 8 [cytosol] + 0.001345 two linked disacharide tripeptide murein units (uncrosslinked, middle of chain) [periplasm] + 0.000605 two disacharide linked murein units, tripeptide crosslinked tetrapeptide (A2pm->D-ala) (middle of chain) [periplasm] + 0.005381 two linked disacharide tetrapeptide murein units (uncrosslinked, middle of chain) [periplasm] + 0.005448 two disacharide linked murein units, tetrapeptide corsslinked tetrapeptide (A2pm->D-ala) (middle of chain) [periplasm] + 0.000673 three disacharide linked murein units (tetrapeptide crosslinked tetrapeptide (A2pm->D-ala) & tetrapeptide corsslinked tetrapeptide (A2pm->D-ala)) (middle of chain) [periplasm] + 0.001787 Nicotinamide adenine dinucleotide [cytosol] + 4.5e-05 Nicotinamide adenine dinucleotide - reduced [cytosol] + 0.000112 Nicotinamide adenine dinucleotide phosphate [cytosol] + 0.000335 Nicotinamide adenine dinucleotide phosphate - reduced [cytosol] + 0.012379 Ammonium [cytosol] + 0.000307 nickel [cytosol] + 0.012366 phosphatidylethanolamine (dihexadecanoyl, n-C16:0) [cytosol] + 0.031798 phosphatidylethanolamine (dihexadecanoyl, n-C16:0) [periplasm] + 0.009618 phosphatidylethanolamine (dihexadec-9enoyl, n-C16:1) [cytosol] + 0.024732 phosphatidylethanolamine (dihexadec-9enoyl, n-C16:1) [periplasm] + 0.004957 phosphatidylethanolamine (dioctadec-11-enoyl, n-C18:1) [cytosol] + 0.012747 phosphatidylethanolamine (dioctadec-11-enoyl, n-C18:1) [periplasm] + 0.005707 Phosphatidylglycerol (dihexadecanoyl, n-C16:0) [cytosol] + 0.004892 Phosphatidylglycerol (dihexadecanoyl, n-C16:0) [periplasm] + 0.004439 Phosphatidylglycerol (dihexadec-9-enoyl, n-C16:1) [cytosol] + 0.003805 Phosphatidylglycerol (dihexadec-9-enoyl, n-C16:1) [periplasm] + 0.002288 Phosphatidylglycerol (dioctadec-11-enoyl, n-C18:1) [cytosol] + 0.001961 Phosphatidylglycerol (dioctadec-11-enoyl, n-C18:1) [periplasm] + 0.180021 L-Phenylalanine [cytosol] + 0.000223 Protoheme [cytosol] + 0.214798 L-Proline [cytosol] + 0.03327 Putrescine [cytosol] + 0.000223 Pyridoxal 5'-phosphate [cytosol] + 0.000223 Ubiquinol-8 [cytosol] + 0.000223 Riboflavin [cytosol] + 0.209684 L-Serine [cytosol] + 0.000223 Siroheme [cytosol] + 0.004126 Sulfate [cytosol] + 0.006744 Spermidine [cytosol] + 9.8e-05 Succinyl-CoA [cytosol] + 0.000223 5,6,7,8-Tetrahydrofolate [cytosol] + 0.000223 Thiamine diphosphate [cytosol] + 0.246506 L-Threonine [cytosol] + 0.055234 L-Tryptophan [cytosol] + 0.133993 L-Tyrosine [cytosol] + 5.5e-05 Undecaprenyl diphosphate [cytosol] + 0.140101 UTP [cytosol] + 0.411184 L-Valine [cytosol] + 0.000324 Zinc [cytosol] => 53.95 ADP [cytosol] + 53.95 H+ [cytosol] + 53.9459 Phosphate [cytosol] + 0.749831 Diphosphate [cytosol]

Biomass reaction E. coli biomass objective function (iJO1366) - core - with 53.95 GAM estimate: 0.000223 10-Formyltetrahydrofolate [cytosol] + 2.6e-05 [2Fe-2S] iron-sulfur cluster [cytosol] + 0.000223 2-Octaprenyl-6-hydroxyphenol [cytosol] + 0.00026 [4Fe-4S] iron-sulfur cluster [cytosol] + 0.513689 L-Alanine [cytosol] + 0.000223 S-Adenosyl-L-methionine [cytosol] + 0.295792 L-Arginine [cytosol] + 0.241055 L-Asparagine [cytosol] + 0.241055 L-Aspartate [cytosol] + 54.1248 ATP [cytosol] + 0.000122 bis-molybdopterin guanine dinucleotide [cytosol] + 2e-06 Biotin [cytosol] + 0.005205 Calcium [cytosol] + 0.005205 Chloride [cytosol] + 0.000576 Coenzyme A [cytosol] + 2.5e-05 Co2+ [cytosol] + 0.133508 CTP [cytosol] + 0.000709 Cu2+ [cytosol] + 0.09158 L-Cysteine [cytosol] + 0.026166 dATP [cytosol] + 0.027017 dCTP [cytosol] + 0.027017 dGTP [cytosol] + 0.026166 dTTP [cytosol] + 0.000223 Flavin adenine dinucleotide oxidized [cytosol] + 0.006715 Fe2+ [cytosol] + 0.007808 Fe3+ [cytosol] + 0.26316 L-Glutamine [cytosol] + 0.26316 L-Glutamate [cytosol] + 0.612638 Glycine [cytosol] + 0.215096 GTP [cytosol] + 48.6015 H2O [cytosol] + 0.094738 L-Histidine [cytosol] + 0.290529 L-Isoleucine [cytosol] + 0.195193 potassium [cytosol] + 0.019456 KDO(2)-lipid IV(A) [extracellular space] + 0.450531 L-Leucine [cytosol] + 0.343161 L-Lysine [cytosol] + 0.153686 L-Methionine [cytosol] + 0.008675 magnesium [cytosol] + 0.000223 5,10-Methylenetetrahydrofolate [cytosol] + 0.000691 Mn2+ [cytosol] + 7e-06 Molybdate [cytosol] + 0.013894 two disacharide linked murein units, pentapeptide crosslinked tetrapeptide (A2pm->D-ala) (middle of chain) [periplasm] + 0.001831 Nicotinamide adenine dinucleotide [cytosol] + 0.000447 Nicotinamide adenine dinucleotide phosphate [cytosol] + 0.013013 Ammonium [cytosol] + 0.000323 nickel [cytosol] + 0.017868 phosphatidylethanolamine (dihexadecanoyl, n-C16:0) [cytosol] + 0.045946 phosphatidylethanolamine (dihexadecanoyl, n-C16:0) [periplasm] + 0.054154 phosphatidylethanolamine (dihexadec-9enoyl, n-C16:1) [cytosol] + 0.02106 phosphatidylethanolamine (dihexadec-9enoyl, n-C16:1) [periplasm] + 0.185265 L-Phenylalanine [cytosol] + 0.000223 Protoheme [cytosol] + 0.221055 L-Proline [cytosol] + 0.000223 Pyridoxal 5'-phosphate [cytosol] + 0.000223 Riboflavin [cytosol] + 0.215792 L-Serine [cytosol] + 0.000223 Siroheme [cytosol] + 0.004338 Sulfate [cytosol] + 0.000223 5,6,7,8-Tetrahydrofolate [cytosol] + 0.000223 Thiamine diphosphate [cytosol] + 0.253687 L-Threonine [cytosol] + 0.056843 L-Tryptophan [cytosol] + 0.137896 L-Tyrosine [cytosol] + 5.5e-05 Undecaprenyl diphosphate [cytosol] + 0.144104 UTP [cytosol] + 0.423162 L-Valine [cytosol] + 0.000341 Zinc [cytosol] => 53.95 ADP [cytosol] + 53.95 H+ [cytosol] + 53.9457 Phosphate [cytosol] + 0.773903 Diphosphate [cytosol]